Murein Biosynthesis in Escherichia coli str. K-12 substr. MG1655
Subsystem of model_red (coltonlloyd/OptAux), a genome-scale metabolic model of Escherichia coli str. K-12 substr. MG1655. It holds 15 reactions and 10 genes.

reaction | equation | compartment | EC | gene rule | PMID
Murein polymerizing transglycosylase | 2 Undecaprenyl-diphospho-N-acetylmuramoyl-(N-acetylglucosamine)-L-ala-D-glu-meso-2,6-diaminopimeloyl-D-ala-D-ala [cytosol] => 2 Undecaprenyl diphosphate [cytosol] + 2 H+ [cytosol] + Two linked disacharide pentapeptide murein units (uncrosslinked, middle of chain) [periplasm] | several | - | (mrcA [b3396] and murJ [b1069]) or (mrcB [b0149] and murJ [b1069]) or (murJ [b1069] and pbpC [b2519]) | -
Murein crosslinking transpeptidase 1A:(A2pm->D-ala) (periplasm) | Two linked disacharide pentapeptide murein units (uncrosslinked, middle of chain) => Two disacharide linked murein units, pentapeptide crosslinked tetrapeptide (A2pm->D-ala) (middle of chain) + D-Alanine | periplasm | - | ftsI [b0084] or mrdA [b0635] or mrcB [b0149] or mrcA [b3396] | -
Murein D,D-carboxypeptidase (murein5px4p) (periplasm) | H2O + Two disacharide linked murein units, pentapeptide crosslinked tetrapeptide (A2pm->D-ala) (middle of chain) => Two disacharide linked murein units, tetrapeptide corsslinked tetrapeptide (A2pm->D-ala) (middle of chain) + D-Alanine | periplasm | 3.4.16.4 | dacA [b0632] or dacB [b3182] or dacC [b0839] or dacD [b2010] | -
Murein L,D-carboxypeptidase (murein5px4p) (periplasm) | H2O + Two disacharide linked murein units, pentapeptide crosslinked tetrapeptide (A2pm->D-ala) (middle of chain) => Two disacharide linked murein units, tripeptide crosslinked tetrapeptide (A2pm->D-ala) (middle of chain) + D-Alanyl-D-alanine | periplasm | 3.4.17.13 | - | -
Murein crosslinking transpeptidase 1B:(A2pm->A2pm) (periplasm) | Two linked disacharide pentapeptide murein units (uncrosslinked, middle of chain) => Two disacharide linked murein units, pentapeptide corsslinked tripeptide (A2pm->A2pm) (middle of chain) + D-Alanyl-D-alanine | periplasm | - | mrcB [b0149] or mrcA [b3396] | -
Murein L,D-carboxypeptidase (murein5px3p) (periplasm) | H2O + Two disacharide linked murein units, pentapeptide corsslinked tripeptide (A2pm->A2pm) (middle of chain) => Two disacharide linked murein units, tripeptide crosslinked tripeptide (A2pm->A2pm) (middle of chain) + D-Alanyl-D-alanine | periplasm | 3.4.17.13 | - | -
Murein D,D-carboxypeptidase (murein5p5p) (periplasm) | H2O + Two linked disacharide pentapeptide murein units (uncrosslinked, middle of chain) => Two linked disacharide pentapeptide and tetrapeptide murein units (uncrosslinked, middle of chain) + D-Alanine | periplasm | 3.4.16.4 | dacA [b0632] or dacB [b3182] or dacC [b0839] or dacD [b2010] | -
Murein D,D-carboxypeptidase (murein5p4p) (periplasm) | H2O + Two linked disacharide pentapeptide and tetrapeptide murein units (uncrosslinked, middle of chain) => D-Alanine + Two linked disacharide tetrapeptide murein units (uncrosslinked, middle of chain) | periplasm | 3.4.16.4 | dacA [b0632] or dacB [b3182] or dacC [b0839] or dacD [b2010] | -
Murein L,D-carboxypeptidase (murein4p4p) (periplasm) | H2O + Two linked disacharide tetrapeptide murein units (uncrosslinked, middle of chain) => Two linked disacharide tetrapeptide and tripeptide murein units (uncrosslinked, middle of chain) + D-Alanine | periplasm | 3.4.17.13 | - | -
Murein L,D-carboxypeptidase (murein4p3p) (periplasm) | H2O + Two linked disacharide tetrapeptide and tripeptide murein units (uncrosslinked, middle of chain) => D-Alanine + Two linked disacharide tripeptide murein units (uncrosslinked, middle of chain) | periplasm | 3.4.17.13 | - | -
Murein L,D-carboxypeptidase (murein5p5p) (periplasm) | H2O + Two linked disacharide pentapeptide murein units (uncrosslinked, middle of chain) => Two linked disacharide pentapeptide and tripeptide murein units (uncrosslinked, middle of chain) + D-Alanyl-D-alanine | periplasm | 3.4.17.13 | - | -
Murein D,D-carboxypeptidase (murein5p3p) (periplasm) | H2O + Two linked disacharide pentapeptide and tripeptide murein units (uncrosslinked, middle of chain) => Two linked disacharide tetrapeptide and tripeptide murein units (uncrosslinked, middle of chain) + D-Alanine | periplasm | 3.4.16.4 | dacA [b0632] or dacB [b3182] or dacC [b0839] or dacD [b2010] | -
Murein polymerizing transglycosylase 2 (three linked units) | Undecaprenyl-diphospho-N-acetylmuramoyl-(N-acetylglucosamine)-L-ala-D-glu-meso-2,6-diaminopimeloyl-D-ala-D-ala [cytosol] + Two linked disacharide pentapeptide murein units (uncrosslinked, middle of chain) [periplasm] => Three linked disacharide pentapeptide murein units (uncrosslinked, middle of chain) [periplasm] + Undecaprenyl diphosphate [cytosol] + H+ [cytosol] | several | - | (mrcA [b3396] and murJ [b1069]) or (mrcB [b0149] and murJ [b1069]) or (murJ [b1069] and pbpC [b2519]) | -
Murein crosslinking transpeptidase 1A:(A2pm->D-ala) (periplasm) | Three linked disacharide pentapeptide murein units (uncrosslinked, middle of chain) => Three disacharide linked murein units (pentapeptide crosslinked tetrapeptide (A2pm->D-ala) tetrapeptide corsslinked tetrapeptide (A2pm->D-ala)) (middle of chain) + 2 D-Alanine | periplasm | - | ftsI [b0084] or mrdA [b0635] or mrcA [b3396] or mrcB [b0149] | -
Murein D,D-carboxypeptidase (murein5px4px4p) (periplasm) | H2O + Three disacharide linked murein units (pentapeptide crosslinked tetrapeptide (A2pm->D-ala) tetrapeptide corsslinked tetrapeptide (A2pm->D-ala)) (middle of chain) => D-Alanine + Three disacharide linked murein units (tetrapeptide crosslinked tetrapeptide (A2pm->D-ala) & tetrapeptide corsslinked tetrapeptide (A2pm->D-ala)) (middle of chain) | periplasm | 3.4.16.4 | dacA [b0632] or dacB [b3182] or dacC [b0839] or dacD [b2010] | -

Genes: ftsI, mrdA, mrcB, mrcA, dacA, dacB, dacC, dacD, murJ, pbpC